Organism: Mus musculus
Category: Metabolic

Steps:
1. NADH + Dihydroxyacetone phosphate + Hydrogen Ion => NAD + Glycerol 3-phosphate; catalyst: Glycerol-3-phosphate dehydrogenase [NAD(+)], cytoplasmic (Gpd1)
2. Isodocosanoyl-CoA + Glycerol 3-phosphate => Coenzyme A + LPA(i-22:0/0:0); catalyst: Glycerol-3-phosphate acyltransferase 1, mitochondrial (Gpam)
3. Transport: LPA(i-22:0/0:0) [Mitochondrial Outer Membrane] => LPA(i-22:0/0:0) [Endoplasmic Reticulum Membrane]
4. Stearoyl-CoA + LPA(i-22:0/0:0) => Coenzyme A + PA(i-22:0/18:0); catalyst: 1-acyl-sn-glycerol-3-phosphate acyltransferase beta (Agpat2)
5. Water + PA(i-22:0/18:0) => DG(i-22:0/18:0/0:0) + Phosphate; catalyst: Phosphatidate phosphatase LPIN1 (Lpin1)
6. DG(i-22:0/18:0/0:0) + Isoheptadecanoyl-CoA => Coenzyme A + TG(i-22:0/18:0/i-17:0); catalyst: Diacylglycerol O-acyltransferase 1 (Dgat1)

Linked pathways:
Glycolysis via Dihydroxyacetone phosphate

Proteins:
Diacylglycerol O-acyltransferase 1 (Dgat1, Q9Z2A7); Glycerol-3-phosphate acyltransferase 1, mitochondrial (Gpam, Q61586); Phosphatidate phosphatase LPIN1 (Lpin1, Q91ZP3); 1-acyl-sn-glycerol-3-phosphate acyltransferase beta (Agpat2, Q8K3K7); Glycerol-3-phosphate dehydrogenase [NAD(+)], cytoplasmic (Gpd1, P13707)

Metabolites:
Coenzyme A; DG(i-22:0/18:0/0:0); Dihydroxyacetone phosphate; Glycerol 3-phosphate; Hydrogen Ion; Isodocosanoyl-CoA; Isoheptadecanoyl-CoA; LPA(i-22:0/0:0); NAD; NADH; PA(i-22:0/18:0); Phosphate; Stearoyl-CoA; TG(i-22:0/18:0/i-17:0); Water

Description:
A triglyceride (TG, triacylglycerol, TAG, or triacylglyceride) is an ester derived from glycerol and three fatty acids. Triglycerides are the main constituents of body fat in humans and other animals, as well as vegetable fat. They are also present in the blood to enable the bidirectional transference of adipose fat and blood glucose from the liver, and are a major component of human skin oils (Wikipedia). De novo biosynthesis of triglycerides is also known as the phosphatidic acid pathway, and it is mainly associated with the liver and adipose tissue. All membrane-localized enzymes are coloured dark green in the image. First, dihydroxyacetone phosphate (or glycerone phosphate) from glycolysis is used by the cytosolic enzyme glycerol-3-phosphate dehydrogenase [NAD(+)] to synthesize sn-glycerol 3-phosphate. Second, the mitochondrial outer membrane enzyme glycerol-3-phosphate acyltransferase esterifies an acyl-group to the sn-1 position of sn-glycerol 3-phosphate to form 1-acyl-sn-glycerol 3-phosphate (lysophosphatidic acid or LPA). The next three steps are localized to the endoplasmic reticulum membrane. The enzyme 1-acyl-sn-glycerol-3-phosphate acyltransferase converts LPA into phosphatidic acid (1,2-diacyl-sn-glycerol 3-phosphate) by esterifying an acyl-group to the sn-2 position of the glycerol backbone. Next, magnesium-dependent phosphatidate phosphatase catalyzes the conversion of phosphatidic acid into diacylglycerol. Last, the enzyme diacylglycerol O-acyltransferase synthesizes triacylglycerol from diacylglycerol and a fatty acyl-CoA.

Pathway: De Novo Triacylglycerol Biosynthesis TG(i-22:0/18:0/i-17:0) (SMP0104284, PW105324)